Exchange and demand reactions in an organism or community that the file does not name
Subsystem of filtered-Reactions.tbl (DriesClose/Validation-PaRMMoSaHN), a genome-scale metabolic model of an organism or community that the file does not name. It holds 176 reactions.

Boundary reactions, extracellular space, leaves the system: TRHL; H2O; Taurocholate; Taurine; Cholate; Glycochenodeoxycholate; Glycine; Chenodiol; Taurochenodeoxycholate; Glycocholate; Phosphate; L-Glutamate; D-Glucose; Heme; Mn2+; Zn2+; L-Lysine; L-Aspartate; L-Arginine; L-Glutamine; Ornithine; Choline; D-Ribose; Galactose; Putrescine; L-Histidine; L-Proline; Co2+; Xylose; L-Valine; L-Threonine; Maltose; Nitrate; L-Arabinose; Ni2+; Spermidine; Thiamin; BET; fe3; H+; Uracil; Cytidine; Uridine; XAN; Guanosine; L-Malate; Na+; Citrate; L-Alanine; L-Methionine; BIOT; Riboflavin; L-Cysteine; L-Leucine; L-Isoleucine; L-Tyrosine; L-Phenylalanine; L-Serine; Inosine; Adenosine; NH3; Pyruvate; N-Acetyl-D-glucosamine; D-Alanine; Arsenite; L-Asparagine; Ca2+; Cd2+; CELB; Cu2+; Fe2+; Formate; D-Fructose; Fumarate; GABA; GLUM; GLCN; Glycerol-3-phosphate; Glycerol; L-Inositol; K+; LACT; L-Lactate; Amylotriose; D-Mannose; D-Mannitol; Molybdate; Propionate; Puromycin; L-Rhamnose; Salicin; Sorbitol; D-Serine; Sulfate; Succinate; Sucrose; L-Tryptophan; D-Galacturonate; Xanthosine; Butyrate; Ribitol; L-Fucose; L-Ascorbate; Cl-; Deoxyguanosine; D-Lactate; Deoxyuridine; H2; Hg2+; L-Idonate; kdo2-lipid a; Maltotetraose; Mg; S-Adenosyl-L-methionine; Pb; 4-Hydroxyphenylacetate; D-Arabinose; CoA; Maltoheptaose; Maltodextrin; Xylitol; Agmatine; Oxalate; Niacin; NAD; mql7; Menaquinone 7; methymenaquinol 7; methylmenaquinone 7; Stachyose; (2,1-beta-D-fructan); Deoxycholate; beta-Lactose; Lacto-N-biose; Folate; Maltotridecaose-e0; Maltooctaose-e0; Maltohexaose-e0; Maltoundecaose-e0; N-Acetyl-D-chondrosamine; (5beta,7alpha,12alpha)-7,12-dihydroxy-3-oxocholan-24-oate; (3beta,5beta,7alpha,12alpha)-3,7,12-trihydroxycholan-24-oate; Cellotetraose; Cellulose-e0; Xylan-b-1-4-e0; CO2; O2; 5-Methylthio-D-ribose; Acetate; Urea.
Boundary reactions, extracellular space, leaves the system: (R)-1,2-Propanediol; 1,2-Propanediol; Acetaldehyde; HCN; DMSO; Methyl sulfide; Ethanol; Formaldehyde; D-Glyceraldehyde; H2O2; H2S; indol; Nitrous oxide; NO; Propanal; (CH3)3NO; MTTL; Methane; CO; Methanol; N2; hn; n-Butanol; Acetone; 1,3-Propanediol.
Boundary reactions, cytosol, leaves the system: p-Cresol.